A KEGG organism pathway
Organism: Syntrophotalea acetylenivorans (Prokaryotes > Bacteria > Thermodesulfobacteriota > Syntrophotalea)
Derived from the reference map by orthology, which does not show that the pathway is active here.

Reactions
* Nitrogen => Ammonia. 16 ATP + Nitrogen + 8 Reduced ferredoxin + 8 H+ + 16 H2O <=> 16 Orthophosphate + 16 ADP + 8 Oxidized ferredoxin + 2 Ammonia + Hydrogen (R05185, EC 1.18.6.1). Catalysed by nitrogenase molybdenum-iron protein alpha chain: A7E78_00845; nitrogenase iron protein NifH: A7E78_00840; nitrogenase molybdenum-iron protein beta chain: A7E78_00850.
* Nitrite => Ammonia. Ammonia + 2 H2O + 6 Ferricytochrome c <=> Nitrite + 6 Ferrocytochrome c + 6 H+ (R05712, EC 1.7.2.2). Catalysed by nitrite reductase (cytochrome c-552): A7E78_13595; cytochrome c nitrite reductase small subunit: A7E78_13590.

Name of this pathway: Nitrogen cycle - Syntrophotalea acetylenivorans
KEGG pathway pef01310
Class: Pathway map

Modules complete in this genome
* Nitrogen fixation, nitrogen => ammonia (M00175)
